A KEGG organism pathway
Organism: Qipengyuania psychrotolerans (Prokaryotes > Bacteria > Alphaproteobacteria > Qipengyuania)
The steps and any description are KEGG's general ones. This genome's genes are matched to them by orthology.

[Reaction sequence 1]
1) alpha-D-Glucose => alpha-D-Glucose 6-phosphate. ATP + alpha-D-Glucose <=> ADP + alpha-D-Glucose 6-phosphate (R01786, EC 2.7.1.2). Catalysed by glucokinase: glk (K3166_02175).
2) alpha-D-Glucose 6-phosphate <=> D-Fructose 6-phosphate (R13199, EC 5.3.1.9). Catalysed by glucose-6-phosphate isomerase: pgi (K3166_04275).
3) D-Fructose 6-phosphate => D-Fructose 1,6-bisphosphate. ATP + D-Fructose 6-phosphate <=> ADP + D-Fructose 1,6-bisphosphate (R00756, EC 2.7.1.11). Catalysed by 6-phosphofructokinase 2: K3166_11920.
4) D-Fructose 1,6-bisphosphate <=> Glycerone phosphate + D-Glyceraldehyde 3-phosphate (R01068, EC 4.1.2.13). Catalysed by fructose-bisphosphate aldolase, class I: K3166_04550, K3166_11820.
5) Glycerone phosphate <=> D-Glyceraldehyde 3-phosphate. D-Glyceraldehyde 3-phosphate <=> Glycerone phosphate (R01015, EC 5.3.1.1). Catalysed by triosephosphate isomerase (TIM): tpiA (K3166_05975).
6) D-Glyceraldehyde 3-phosphate <=> 3-Phospho-D-glyceroyl phosphate. D-Glyceraldehyde 3-phosphate + Orthophosphate + NAD+ <=> 3-Phospho-D-glyceroyl phosphate + NADH + H+ (R01061, EC 1.2.1.12). Catalysed by glyceraldehyde 3-phosphate dehydrogenase (phosphorylating): gap (K3166_04535).
7) 3-Phospho-D-glyceroyl phosphate <=> 3-Phospho-D-glycerate. ATP + 3-Phospho-D-glycerate <=> ADP + 3-Phospho-D-glyceroyl phosphate (R01512, EC 2.7.2.3). Catalysed by phosphoglycerate kinase: K3166_04540.
8) 3-Phospho-D-glycerate <=> 2-Phospho-D-glycerate. 2-Phospho-D-glycerate <=> 3-Phospho-D-glycerate (R01518, EC 5.4.2.11). Catalysed by 2,3-bisphosphoglycerate-dependent phosphoglycerate mutase: gpmA (K3166_13280).
9) 2-Phospho-D-glycerate <=> Phosphoenolpyruvate. 2-Phospho-D-glycerate <=> Phosphoenolpyruvate + H2O (R00658, EC 4.2.1.11). Catalysed by enolase 1/2/3: eno (K3166_06700).
10) Phosphoenolpyruvate => Pyruvate. ATP + Pyruvate <=> ADP + Phosphoenolpyruvate (R00200, EC 2.7.1.40). Catalysed by pyruvate kinase: pyk (K3166_00825).

[Reaction sequence 2]
1) Acetyl-CoA + Oxaloacetate <=> Citrate. Citrate + CoA <=> Acetyl-CoA + H2O + Oxaloacetate (R00351, EC 2.3.3.1). Catalysed by citrate synthase: K3166_05915.
2) Citrate => Isocitrate. Citrate <=> cis-Aconitate + H2O (R01325, EC 4.2.1.3). Catalysed by aconitate hydratase A / 2-methylisocitrate dehydratase: acnA (K3166_00945). Then: Isocitrate <=> cis-Aconitate + H2O (R01900, EC 4.2.1.3). Catalysed by aconitate hydratase A / 2-methylisocitrate dehydratase: acnA. Alternatively: Citrate <=> Isocitrate (R01324, EC 4.2.1.3). Catalysed by aconitate hydratase A / 2-methylisocitrate dehydratase: acnA.
3) Isocitrate => 2-Oxoglutarate. Isocitrate + NADP+ <=> Oxalosuccinate + NADPH + H+ (R01899, EC 1.1.1.42). Catalysed by isocitrate dehydrogenase: K3166_07000. Then: Oxalosuccinate <=> 2-Oxoglutarate + CO2 (R00268, EC 1.1.1.42). Catalysed by isocitrate dehydrogenase: K3166_07000. Alternatively: Isocitrate + NADP+ <=> 2-Oxoglutarate + CO2 + NADPH + H+ (R00267, EC 1.1.1.42). Catalysed by isocitrate dehydrogenase: K3166_07000.
4) 2-Oxoglutarate + Enzyme N6-(lipoyl)lysine => [Dihydrolipoyllysine-residue succinyltransferase] S-succinyldihydrolipoyllysine. 2-Oxoglutarate + Thiamin diphosphate <=> 3-Carboxy-1-hydroxypropyl-ThPP + CO2 (R00621, EC 1.2.4.2). Catalysed by 2-oxoglutarate dehydrogenase E1 component: K3166_07255. Then: 3-Carboxy-1-hydroxypropyl-ThPP + Enzyme N6-(lipoyl)lysine <=> [Dihydrolipoyllysine-residue succinyltransferase] S-succinyldihydrolipoyllysine + Thiamin diphosphate (R03316, EC 1.2.4.2). Catalysed by 2-oxoglutarate dehydrogenase E1 component: K3166_07255. Alternatively: 2-Oxoglutarate + Enzyme N6-(lipoyl)lysine <=> [Dihydrolipoyllysine-residue succinyltransferase] S-succinyldihydrolipoyllysine + CO2 (R01700, EC 1.2.4.2). Catalysed by 2-oxoglutarate dehydrogenase E1 component: K3166_07255.
5) [Dihydrolipoyllysine-residue succinyltransferase] S-succinyldihydrolipoyllysine => Succinyl-CoA + Enzyme N6-(dihydrolipoyl)lysine. Succinyl-CoA + Enzyme N6-(dihydrolipoyl)lysine <=> CoA + [Dihydrolipoyllysine-residue succinyltransferase] S-succinyldihydrolipoyllysine (R02570, EC 2.3.1.61). Catalysed by 2-oxoglutarate dehydrogenase E2 component (dihydrolipoamide succinyltransferase): odhB (K3166_07260).
6) Enzyme N6-(dihydrolipoyl)lysine => Enzyme N6-(lipoyl)lysine. Enzyme N6-(dihydrolipoyl)lysine + NAD+ <=> Enzyme N6-(lipoyl)lysine + NADH + H+ (R07618, EC 1.8.1.4). Catalysed by dihydrolipoyl dehydrogenase: lpdA (K3166_06260), lpdA (K3166_07265).
- Alternative to steps 4-5: 2-Oxoglutarate <=> Succinyl-CoA. 2 Reduced ferredoxin + Succinyl-CoA + CO2 + 2 H+ <=> 2 Oxidized ferredoxin + 2-Oxoglutarate + CoA (R01197, EC 1.2.7.11, 1.2.7.3). Catalysed by 2-oxoglutarate/2-oxoacid ferredoxin oxidoreductase subunit alpha: K3166_05450; 2-oxoglutarate/2-oxoacid ferredoxin oxidoreductase subunit beta: K3166_05455.
7) Succinyl-CoA <=> Succinate. ATP + Succinate + CoA <=> ADP + Orthophosphate + Succinyl-CoA (R00405, EC 6.2.1.5). Catalysed by succinyl-CoA synthetase alpha subunit: sucD (K3166_07250); succinyl-CoA synthetase beta subunit: sucC (K3166_13220).
8) Succinate <=> Fumarate. Quinone + Succinate <=> Hydroquinone + Fumarate (R02164, EC 1.3.5.1). Catalysed by succinate dehydrogenase flavoprotein subunit: sdhA (K3166_05380); succinate dehydrogenase iron-sulfur subunit: K3166_05705; succinate dehydrogenase cytochrome b subunit: sdhC (K3166_05370); succinate dehydrogenase membrane anchor subunit: sdhD (K3166_05375).
9) Fumarate <=> (S)-Malate. (S)-Malate <=> Fumarate + H2O (R01082, EC 4.2.1.2). Catalysed by fumarate hydratase, class I: K3166_12720.
10) (S)-Malate <=> Oxaloacetate. (S)-Malate + NAD+ <=> Oxaloacetate + NADH + H+ (R00342, EC 1.1.1.37). Catalysed by malate dehydrogenase: mdh (K3166_07240).

[Reaction sequence 3]
1) D-Fructose 6-phosphate + D-Glyceraldehyde 3-phosphate <=> D-Erythrose 4-phosphate + D-Xylulose 5-phosphate (R01067, EC 2.2.1.1). Catalysed by transketolase: tkt (K3166_04530).
2) D-Erythrose 4-phosphate + D-Fructose 6-phosphate <=> Sedoheptulose 7-phosphate + D-Glyceraldehyde 3-phosphate. Sedoheptulose 7-phosphate + D-Glyceraldehyde 3-phosphate <=> D-Erythrose 4-phosphate + D-Fructose 6-phosphate (R08575, EC 2.2.1.2). Catalysed by transaldolase: fsa (K3166_03865).
3) Sedoheptulose 7-phosphate + D-Glyceraldehyde 3-phosphate <=> D-Ribose 5-phosphate + D-Xylulose 5-phosphate (R01641, EC 2.2.1.1). Catalysed by transketolase: tkt.
4) D-Xylulose 5-phosphate <=> D-Ribulose 5-phosphate. D-Ribulose 5-phosphate <=> D-Xylulose 5-phosphate (R01529, EC 5.1.3.1). Catalysed by ribulose-phosphate 3-epimerase: rpe (K3166_12400).
5) D-Ribulose 5-phosphate <=> D-Ribose 5-phosphate. D-Ribose 5-phosphate <=> D-Ribulose 5-phosphate (R01056, EC 5.3.1.6). Catalysed by ribose 5-phosphate isomerase B: K3166_06780.

[Reaction sequence 4]
1) Acetyl-CoA + Oxaloacetate <=> Citrate. Reaction R00351 (K3166_05915), as in step 1 of reaction sequence 2.
2) Citrate => cis-Aconitate. Reaction R01325 (acnA), as in step 2 of reaction sequence 2.
3) cis-Aconitate => Isocitrate. Reaction R01900 (acnA), as in step 2 of reaction sequence 2.
4) Isocitrate => Glyoxylate. Isocitrate <=> Succinate + Glyoxylate (R00479, EC 4.1.3.1). Catalysed by isocitrate/methylisocitrate lyase: K3166_04620.
5) Acetyl-CoA + Glyoxylate <=> (S)-Malate. (S)-Malate + CoA <=> Acetyl-CoA + H2O + Glyoxylate (R00472, EC 2.3.3.9). Catalysed by malate synthase: K3166_08605.
6) (S)-Malate <=> Oxaloacetate. Reaction R00342 (mdh), as in step 10 of reaction sequence 2.

[Reaction sequence 5]
1) beta-D-Glucose 6-phosphate => D-Glucono-1,5-lactone 6-phosphate. beta-D-Glucose 6-phosphate + NADP+ <=> D-Glucono-1,5-lactone 6-phosphate + NADPH + H+ (R02736, EC 1.1.1.363, 1.1.1.49). Catalysed by glucose-6-phosphate 1-dehydrogenase: zwf (K3166_02185).
2) D-Glucono-1,5-lactone 6-phosphate => 6-Phospho-D-gluconate. D-Glucono-1,5-lactone 6-phosphate + H2O <=> 6-Phospho-D-gluconate (R02035, EC 3.1.1.31). Catalysed by 6-phosphogluconolactonase: K3166_01835.
3) 6-Phospho-D-gluconate => 2-Dehydro-3-deoxy-6-phospho-D-gluconate. 6-Phospho-D-gluconate <=> 2-Dehydro-3-deoxy-6-phospho-D-gluconate + H2O (R02036, EC 4.2.1.12). Catalysed by phosphogluconate dehydratase: edd (K3166_02180).
4) 2-Dehydro-3-deoxy-6-phospho-D-gluconate <=> D-Glyceraldehyde 3-phosphate + Pyruvate (R05605, EC 4.1.2.14). Catalysed by 2-dehydro-3-deoxyphosphogluconate aldolase / (4S)-4-hydroxy-2-oxoglutarate aldolase: eda (K3166_02170).

[Reaction sequence 6]
1) Glycine + Lipoylprotein <=> [Protein]-S8-aminomethyldihydrolipoyllysine + CO2 (R03425, EC 1.4.4.2). Catalysed by glycine cleavage system P protein (glycine dehydrogenase) subunit 1: gcvPA (K3166_01740); glycine cleavage system P protein (glycine dehydrogenase) subunit 2: gcvPB (K3166_01745).
2) [Protein]-S8-aminomethyldihydrolipoyllysine + Tetrahydrofolate <=> Dihydrolipoylprotein + 5,10-Methylenetetrahydrofolate + Ammonia (R04125, EC 2.1.2.10). Catalysed by glycine cleavage system T protein (aminomethyltransferase): gcvT (K3166_01730).
3) Dihydrolipoylprotein => Lipoylprotein. Dihydrolipoylprotein + NAD+ <=> Lipoylprotein + NADH + H+ (R03815, EC 1.8.1.4). Catalysed by dihydrolipoyl dehydrogenase: lpdA.
4) From the substrate of step 2: Glycine + Tetrahydrofolate => Ammonia + 5,10-Methylenetetrahydrofolate. Glycine + Tetrahydrofolate + NAD+ <=> 5,10-Methylenetetrahydrofolate + Ammonia + CO2 + NADH + H+ (R01221, EC 1.4.1.27). Catalysed by glycine cleavage system P protein (glycine dehydrogenase) subunit 1: gcvPA; glycine cleavage system P protein (glycine dehydrogenase) subunit 2: gcvPB; dihydrolipoyl dehydrogenase: lpdA; glycine cleavage system T protein (aminomethyltransferase): gcvT; glycine cleavage system H protein: gcvH (K3166_01735).

[Reaction sequence 7]
1) 3-Phospho-D-glycerate => 3-Phosphonooxypyruvate. 3-Phospho-D-glycerate + NAD+ <=> 3-Phosphonooxypyruvate + NADH + H+ (R01513, EC 1.1.1.95). Catalysed by D-3-phosphoglycerate dehydrogenase / 2-oxoglutarate reductase: serA (K3166_02995).
2) 3-Phosphonooxypyruvate => O-Phospho-L-serine. O-Phospho-L-serine + 2-Oxoglutarate <=> 3-Phosphonooxypyruvate + L-Glutamate (R04173, EC 2.6.1.52). Catalysed by phosphoserine aminotransferase: K3166_02990.
3) O-Phospho-L-serine => L-Serine. O-Phospho-L-serine + H2O <=> L-Serine + Orthophosphate (R00582, EC 3.1.3.3). Catalysed by phosphoserine phosphatase: serB (K3166_04850).

[Reaction sequence 8]
1) Propanoyl-CoA => (S)-Methylmalonyl-CoA. ATP + Propanoyl-CoA + HCO3- <=> ADP + Orthophosphate + (S)-Methylmalonyl-CoA (R01859, EC 6.4.1.3). Catalysed by propionyl-CoA carboxylase alpha subunit: K3166_07675; propionyl-CoA carboxylase beta subunit: K3166_07715.
2) (S)-Methylmalonyl-CoA => (R)-Methylmalonyl-CoA. (R)-Methylmalonyl-CoA <=> (S)-Methylmalonyl-CoA (R02765, EC 5.1.99.1). Catalysed by methylmalonyl-CoA/ethylmalonyl-CoA epimerase: mce (K3166_07705).
3) (R)-Methylmalonyl-CoA <=> Succinyl-CoA (R00833, EC 5.4.99.2). Catalysed by methylmalonyl-CoA mutase: scpA (K3166_07695).

[Reaction sequence 9]
1) (S)-Malate <=> Pyruvate + CO2. (S)-Malate + NADP+ <=> Pyruvate + CO2 + NADPH + H+ (R00216, EC 1.1.1.40). Catalysed by malate dehydrogenase (oxaloacetate-decarboxylating)(NADP+): K3166_00460.
2) Pyruvate => Phosphoenolpyruvate. ATP + Pyruvate + Orthophosphate <=> AMP + Phosphoenolpyruvate + Diphosphate (R00206, EC 2.7.9.1). Catalysed by pyruvate, orthophosphate dikinase: ppdK (K3166_06535).

[Reaction sequence 10 (genes listed for only part of it)]
1) CO2 + D-Ribulose 1,5-bisphosphate => 3-Phospho-D-glycerate. Reaction R00024. No gene is listed for this step.
2) 3-Phospho-D-glycerate <=> 3-Phospho-D-glyceroyl phosphate. Reaction R01512 (K3166_04540), as in step 7 of reaction sequence 1.
3) 3-Phospho-D-glyceroyl phosphate <=> D-Glyceraldehyde 3-phosphate. Reaction R01061 (gap), as in step 6 of reaction sequence 1.
4) D-Glyceraldehyde 3-phosphate <=> Glycerone phosphate. Reaction R01015 (tpiA), as in step 5 of reaction sequence 1.
5) D-Glyceraldehyde 3-phosphate + Glycerone phosphate <=> D-Fructose 1,6-bisphosphate. Reaction R01068 (K3166_04550, K3166_11820), as in step 4 of reaction sequence 1.
6) D-Fructose 1,6-bisphosphate => D-Fructose 6-phosphate. D-Fructose 1,6-bisphosphate + H2O <=> D-Fructose 6-phosphate + Orthophosphate (R00762, EC 3.1.3.11). Catalysed by fructose-1,6-bisphosphatase II / sedoheptulose-1,7-bisphosphatase: glpX (K3166_00060).
7) D-Fructose 6-phosphate + D-Glyceraldehyde 3-phosphate <=> D-Erythrose 4-phosphate + D-Xylulose 5-phosphate. Reaction R01067 (tkt), as in step 1 of reaction sequence 3.
8) D-Erythrose 4-phosphate + Glycerone phosphate => Sedoheptulose 1,7-bisphosphate. Sedoheptulose 1,7-bisphosphate <=> Glycerone phosphate + D-Erythrose 4-phosphate (R01829, EC 4.1.2.13). Catalysed by fructose-bisphosphate aldolase, class I: K3166_04550, K3166_11820.
9) From the product of step 7: D-Erythrose 4-phosphate + D-Fructose 6-phosphate <=> Sedoheptulose 7-phosphate + D-Glyceraldehyde 3-phosphate. Reaction R08575 (fsa), as in step 2 of reaction sequence 3.
10) From the product of step 8: Sedoheptulose 1,7-bisphosphate => Sedoheptulose 7-phosphate. Sedoheptulose 1,7-bisphosphate + H2O <=> Sedoheptulose 7-phosphate + Orthophosphate (R01845, EC 3.1.3.11, 3.1.3.37). Catalysed by fructose-1,6-bisphosphatase II / sedoheptulose-1,7-bisphosphatase: glpX.
11) Sedoheptulose 7-phosphate + D-Glyceraldehyde 3-phosphate <=> D-Ribose 5-phosphate + D-Xylulose 5-phosphate. Reaction R01641 (tkt), as in step 3 of reaction sequence 3.
12) D-Ribose 5-phosphate <=> D-Ribulose 5-phosphate. Reaction R01056 (K3166_06780), as in step 5 of reaction sequence 3.
13) From the product of step 11: D-Xylulose 5-phosphate <=> D-Ribulose 5-phosphate. Reaction R01529 (rpe), as in step 4 of reaction sequence 3.
14) D-Ribulose 5-phosphate => D-Ribulose 1,5-bisphosphate. Reaction R01523. No gene is listed for this step.

[Reaction sequence 11 (genes listed for only part of it)]
1) Acetyl-CoA <=> Pyruvate. 2 Reduced ferredoxin + Acetyl-CoA + CO2 + 2 H+ <=> 2 Oxidized ferredoxin + Pyruvate + CoA (R01196, EC 1.2.7.11). Catalysed by 2-oxoglutarate/2-oxoacid ferredoxin oxidoreductase subunit alpha: K3166_05450; 2-oxoglutarate/2-oxoacid ferredoxin oxidoreductase subunit beta: K3166_05455.
2) Pyruvate => Phosphoenolpyruvate. ATP + Pyruvate + H2O <=> AMP + Phosphoenolpyruvate + Orthophosphate (R00199, EC 2.7.9.2). Catalysed by pyruvate, water dikinase: ppsA (K3166_11915). Alternatively: Reaction R00206 (ppdK), as in step 2 of reaction sequence 9.
3) Phosphoenolpyruvate => Oxaloacetate. Reaction R00345. No gene is listed for this step.
4) Oxaloacetate <=> (S)-Malate. Reaction R00342 (mdh), as in step 10 of reaction sequence 2.
5) (S)-Malate <=> Fumarate. Reaction R01082 (K3166_12720), as in step 9 of reaction sequence 2.
6) Fumarate <=> Succinate. Reaction R02164 (sdhA, K3166_05705, sdhC, sdhD), as in step 8 of reaction sequence 2.
7) Succinate <=> Succinyl-CoA. Reaction R00405 (sucD, sucC), as in step 7 of reaction sequence 2.
8) Succinyl-CoA <=> 2-Oxoglutarate. Reaction R01197 (K3166_05450, K3166_05455), as in the alternative to steps 4-5 of reaction sequence 2.
9) 2-Oxoglutarate <=> Isocitrate. Reaction R00267 (K3166_07000), as in step 3 of reaction sequence 2.
10) Isocitrate => cis-Aconitate. Reaction R01900 (acnA), as in step 2 of reaction sequence 2.
11) cis-Aconitate => Citrate. Reaction R01325 (acnA), as in step 2 of reaction sequence 2.
12) Citrate => (3S)-Citryl-CoA. Reaction R01322. No gene is listed for this step.
13) (3S)-Citryl-CoA => Oxaloacetate + Acetyl-CoA. Reaction R00354. No gene is listed for this step.

[Further reactions]
- Acetyl-CoA => Malonyl-CoA. ATP + Acetyl-CoA + HCO3- <=> ADP + Orthophosphate + Malonyl-CoA (R00742, EC 6.4.1.2). Catalysed by acetyl-CoA carboxylase, biotin carboxylase subunit: accC (K3166_08255); acetyl-CoA carboxylase carboxyl transferase subunit alpha: K3166_07630; acetyl-CoA carboxylase carboxyl transferase subunit beta: accD (K3166_06825); acetyl-CoA carboxylase biotin carboxyl carrier protein: accB (K3166_08250).
- 2-Methylfumaryl-CoA <=> 3-Methylfumaryl-CoA (R09283, EC 5.4.1.3). Catalysed by 2-methylfumaryl-CoA isomerase: K3166_11285.
- 3-Methylfumaryl-CoA => (3S)-Citramalyl-CoA. 3-Methylfumaryl-CoA + H2O <=> (3S)-Citramalyl-CoA (R09282, EC 4.2.1.153). Catalysed by 3-methylfumaryl-CoA hydratase: K3166_11275.
- (S)-3-Hydroxybutanoyl-CoA <=> Acetoacetyl-CoA. (S)-3-Hydroxybutanoyl-CoA + NAD+ <=> Acetoacetyl-CoA + NADH + H+ (R01975, EC 1.1.1.35). Catalysed by 3-hydroxyacyl-CoA dehydrogenase: K3166_07815.
- Acetoacetyl-CoA <=> Acetyl-CoA. 2 Acetyl-CoA <=> CoA + Acetoacetyl-CoA (R00238, EC 2.3.1.9). Catalysed by acetyl-CoA C-acetyltransferase: K3166_05780, K3166_07770, K3166_08905, K3166_11280.
- Acetoacetyl-CoA <=> (R)-3-Hydroxybutanoyl-CoA. (R)-3-Hydroxybutanoyl-CoA + NADP+ <=> Acetoacetyl-CoA + NADPH + H+ (R01977, EC 1.1.1.36). Catalysed by acetoacetyl-CoA reductase: phbB (K3166_12120).
- (2S)-Ethylmalonyl-CoA <=> (2R)-Ethylmalonyl-CoA (R09979, EC 5.1.99.1). Catalysed by methylmalonyl-CoA/ethylmalonyl-CoA epimerase: mce.
- Glycine => L-Serine. 5,10-Methylenetetrahydrofolate + Glycine + H2O <=> Tetrahydrofolate + L-Serine (R00945, EC 2.1.2.1). Catalysed by glycine hydroxymethyltransferase: K3166_06785.
- beta-D-Glucose 6-phosphate => D-Glucono-1,5-lactone 6-phosphate. beta-D-Glucose 6-phosphate + NAD+ <=> D-Glucono-1,5-lactone 6-phosphate + NADH + H+ (R10907, EC 1.1.1.363). Catalysed by glucose-6-phosphate 1-dehydrogenase: zwf.
- Acetate => Acetyl-CoA. ATP + Acetate + CoA <=> AMP + Diphosphate + Acetyl-CoA (R00235, EC 6.2.1.1). Catalysed by acetyl-CoA synthetase: acsA (K3166_01570), acs (K3166_10925).
- 10-Formyltetrahydrofolate => 5,10-Methenyltetrahydrofolate. 5,10-Methenyltetrahydrofolate + H2O <=> 10-Formyltetrahydrofolate + H+ (R01655, EC 3.5.4.9). Catalysed by methylenetetrahydrofolate dehydrogenase (NADP+) / methenyltetrahydrofolate cyclohydrolase: folD (K3166_11595).
- 5,10-Methenyltetrahydrofolate => 5,10-Methylenetetrahydrofolate. 5,10-Methylenetetrahydrofolate + NADP+ <=> 5,10-Methenyltetrahydrofolate + NADPH (R01220, EC 1.5.1.5). Catalysed by methylenetetrahydrofolate dehydrogenase (NADP+) / methenyltetrahydrofolate cyclohydrolase: folD.
- 5,10-Methylenetetrahydrofolate => 5-Methyltetrahydrofolate. 5-Methyltetrahydrofolate + NAD+ <=> 5,10-Methylenetetrahydrofolate + NADH + H+ (R07168, EC 1.5.1.54). Catalysed by methylenetetrahydrofolate reductase (NADH): metF (K3166_01715).
- 3-Oxopropanoate => Acetyl-CoA. 3-Oxopropanoate + CoA + NAD+ <=> Acetyl-CoA + CO2 + NADH + H+ (R00705, EC 1.2.1.18, 1.2.1.27). Catalysed by malonate-semialdehyde dehydrogenase (acetylating) / methylmalonate-semialdehyde dehydrogenase: K3166_01805.
- 3-Oxopropanoate => Acetyl-CoA. 3-Oxopropanoate + CoA + NADP+ <=> Acetyl-CoA + CO2 + NADPH + H+ (R00706, EC 1.2.1.18). Catalysed by malonate-semialdehyde dehydrogenase (acetylating) / methylmalonate-semialdehyde dehydrogenase: K3166_01805.
- Oxaloacetate => Phosphoenolpyruvate. ATP + Oxaloacetate <=> ADP + Phosphoenolpyruvate + CO2 (R00341, EC 4.1.1.49). Catalysed by phosphoenolpyruvate carboxykinase (ATP): K3166_03145.
- L-Serine => O-Acetyl-L-serine. L-Serine + Acetyl-CoA <=> O-Acetyl-L-serine + CoA (R00586, EC 2.3.1.30). Catalysed by serine O-acetyltransferase: K3166_08520.
- D-Ribose 5-phosphate <=> 5-Phospho-alpha-D-ribose 1-diphosphate. ATP + D-Ribose 5-phosphate <=> AMP + 5-Phospho-alpha-D-ribose 1-diphosphate (R01049, EC 2.7.6.1). Catalysed by ribose-phosphate pyrophosphokinase: K3166_00065, prs (K3166_01585), K3166_11950.
- (Z)-But-2-ene-1,2,3-tricarboxylate <=> (2S,3R)-3-Hydroxybutane-1,2,3-tricarboxylate. (2S,3R)-3-Hydroxybutane-1,2,3-tricarboxylate <=> (Z)-But-2-ene-1,2,3-tricarboxylate + H2O (R04425, EC 4.2.1.99). Catalysed by aconitate hydratase A / 2-methylisocitrate dehydratase: acnA.
- Pyruvate => Acetyl-CoA. Pyruvate + CoA + NAD+ <=> Acetyl-CoA + CO2 + NADH + H+ (R00209, EC 1.2.1.104). Catalysed by pyruvate dehydrogenase E1 component subunit alpha: pdhA (K3166_01565), pdhA (K3166_06050); pyruvate dehydrogenase E1 component subunit beta: K3166_01560, K3166_06055; dihydrolipoyl dehydrogenase: lpdA; pyruvate dehydrogenase E2 component (dihydrolipoyllysine-residue acetyltransferase): K3166_01555, K3166_06285.
- (S)-3-Hydroxybutanoyl-CoA <=> Acetoacetyl-CoA. (S)-3-Hydroxybutanoyl-CoA + NADP+ <=> Acetoacetyl-CoA + NADPH + H+ (R01976, EC 1.1.1.157). Catalysed by 3-hydroxybutyryl-CoA dehydrogenase: K3166_00435.
- 2-Oxoglutarate => Succinyl-CoA. 2-Oxoglutarate + CoA + NAD+ <=> Succinyl-CoA + CO2 + NADH + H+ (R08549, EC 1.2.1.105). Catalysed by 2-oxoglutarate dehydrogenase E1 component: K3166_07255; dihydrolipoyl dehydrogenase: lpdA; 2-oxoglutarate dehydrogenase E2 component (dihydrolipoamide succinyltransferase): odhB.
- alpha-D-Glucose 6-phosphate <=> beta-D-Fructose 6-phosphate (R02740, EC 5.3.1.9). Catalysed by glucose-6-phosphate isomerase: pgi.
- L-Serine => Ammonia + Pyruvate. L-Serine <=> Pyruvate + Ammonia (R00220, EC 4.3.1.17, 4.3.1.19). Catalysed by L-serine dehydratase: K3166_11755; threonine dehydratase: K3166_04155, K3166_09195.
- Formaldehyde => Formate. S-Formylglutathione + H2O <=> Formate + Glutathione (R00527, EC 3.1.2.12). Catalysed by S-formylglutathione hydrolase: fghA (K3166_11225).
- Formaldehyde => Formate. S-(Hydroxymethyl)glutathione + NAD+ <=> S-Formylglutathione + NADH + H+ (R06983, EC 1.1.1.284). Catalysed by S-(hydroxymethyl)glutathione dehydrogenase / alcohol dehydrogenase: K3166_01245, K3166_11205.

Name of this pathway: Carbon metabolism - Qipengyuania psychrotolerans
KEGG pathway qps01200
Class: Pathway map

[Modules complete in this genome]
- Serine biosynthesis, glycerate-3P => serine (M00020)
- Cysteine biosynthesis, serine => cysteine (M00021)
- Citrate cycle, first carbon oxidation, oxaloacetate => 2-oxoglutarate (M00010)
- Citrate cycle, second carbon oxidation, 2-oxoglutarate => oxaloacetate (M00011)
- Glyoxylate cycle (M00012)
- Glycolysis, core module involving three-carbon compounds (M00002)
- PRPP biosynthesis, ribose-5P => PRPP (M00005)
- Glycolysis (Embden-Meyerhof pathway), glucose => pyruvate (M00001)
- Pentose phosphate pathway, non-oxidative phase, fructose-6P => ribose-5P (M00007)
- Entner-Doudoroff pathway, glucose-6P => glyceraldehyde-3P + pyruvate (M00008)
- Citrate cycle (TCA cycle, Krebs cycle) (M00009)
- Propanoyl-CoA metabolism, propanoyl-CoA => succinyl-CoA (M00741)
- Glycine cleavage system (M00621)
- Pyruvate oxidation, pyruvate => acetyl-CoA (M00307)
- CAM (Crassulacean acid metabolism), light (M00169)
